One subsystem of Model Exported from COBRA Toolbox (hongzhonglu/yeast_GEM_multi_omics_analysis), a genome-scale metabolic model of Saccharomyces cerevisiae S288C: 27 reactions and 3 genes.

- 1D-myo-inositol 1-phosphate (s_0127) <=> 1D-myo-inositol 1-phosphate (s_0126) in the cytoplasm. 1D-myo-inositol 1-phosphate transport, no gene assigned.
- ADP (s_0394) <=> ADP (s_0395) in the cytoplasm. ADP transport, no gene assigned.
- ATP (s_0434) <=> ATP (s_0435) in the cytoplasm. ATP transport, no gene assigned.
- CO2 (s_0456) <=> CO2 (s_0457) in the cytoplasm. CO2 transport, no gene assigned.
- CoA (s_0529) <=> CoA (s_0530) in the cytoplasm. coenzyme A transport, no gene assigned.
- dolichyl phosphate (s_0645) <=> dolichyl phosphate (s_0646) in the cytoplasm. dolichol phosphate transport, no gene assigned.
- ergosta-5,7,22,24(28)-tetraen-3beta-ol (s_0662) <=> ergosta-5,7,22,24(28)-tetraen-3beta-ol (s_0663) in the cytoplasm. ergosta-5,6,22,24,(28)-tetraen-3beta-ol transport, no gene assigned.
- ergosterol (s_0667) <=> ergosterol (s_0666) in the cytoplasm. ergosterol transport, no gene assigned.
- H+ (s_0794) <=> H+ (s_0795) in the cytoplasm. H+ diffusion, no gene assigned.
- hexacosanoyl-CoA (s_0816) <=> hexacosanoyl-CoA (s_0817) in the cytoplasm. hexacosanoyl-CoA transport, no gene assigned.
- mannan (s_1107) <=> mannan (s_1108) in the cytoplasm. mannan transport, no gene assigned.
- NADP(+) (s_1207) <=> NADP(+) (s_1208) in the cytoplasm. NADP(+) transport, no gene assigned.
- NADPH (s_1212) <=> NADPH (s_1213) in the cytoplasm. NADPH transport, no gene assigned.
- oxygen (s_1275) <=> oxygen (s_1276) in the cytoplasm. O2 transport, no gene assigned.
- palmitoyl-CoA (s_1302) <=> palmitoyl-CoA (s_1303) in the cytoplasm. palmitoyl-CoA transport, no gene assigned.
- squalene (s_1447) <=> squalene (s_1448) in the cytoplasm. squalene transport, no gene assigned.
- (S)-2,3-epoxysqualene (s_0038) <=> (S)-2,3-epoxysqualene (s_0037) in the cytoplasm. squalene-2,3-epoxide transport, no gene assigned.
- tetracosanoyl-CoA (s_1479) <=> tetracosanoyl-CoA (s_1480) in the cytoplasm. tetracosanoyl-CoA transport, no gene assigned.
- H2O (s_0803) <=> H2O (s_0804) in the cytoplasm. water diffusion, encoded by AQY2 [YLL052C] or AQY1 [YPR192W].
- long-chain base backbone (s_3726) => long-chain base backbone (s_3727) in the cytoplasm. long-chain base transport, no gene assigned. pseudo-reaction part of the SLIMEr formalism (PR #112); units in mg/gDWh
- long-chain base phosphate backbone (s_3728) => long-chain base phosphate backbone (s_3729) in the cytoplasm. long-chain base phosphate transport, no gene assigned. pseudo-reaction part of the SLIMEr formalism (PR #112); units in mg/gDWh
- ATP + H2O + Mn(2+) <=> ADP + H+ + phosphate + Mn(2+) in the cytoplasm. Manganese-transporting ATPase 1 (EC 3.6.3.-), encoded by SPF1 [YEL031W]. added after new annotation (PR #142)
- acetate (s_0362) <=> acetate (s_0363) in the cytoplasm. acetate transport, no gene assigned.
- H+ (s_0794) + O-phosphoethanolamine (s_1239) <=> H+ (s_0795) + O-phosphoethanolamine (s_1240) in the cytoplasm. O-phosphoethanolamine transport, no gene assigned.
- UMP (s_1545) <=> UMP (s_3781) in the cytoplasm. UMP transport, no gene assigned.
- glutathione (s_0750) <=> glutathione (s_3831) in the cytoplasm. glutathione transport, no gene assigned.
- UDP-D-glucose (s_1543) <=> UDP-D-glucose (s_4015) in the cytoplasm. UDP-D-glucose transport, no gene assigned.

Subsystem: Transport [c, er]